One subsystem of Model Exported from COBRA Toolbox (emilpaulitz/PCM), a genome-scale metabolic model of an organism or community that the file does not name: 82 reactions and 5 genes.

1. t_CLT
   gamma-L-Glutamyl-L-cysteine [chloroplast] -> gamma-L-Glutamyl-L-cysteine [cytosol]

2. glycolate transporter
   Glycolate [chloroplast] <-> Glycolate [cytosol] + photorespiration exchange constraint [chloroplast]

3. glycerate transporter
   Glycerate [chloroplast] <-> D-glycerate [cytosol] + photorespiration exchange constraint [chloroplast]

4. t_MEX
   Maltose [chloroplast] -> Maltose [cytosol]

5. t_PPT
   Orthophosphate [chloroplast] + Phosphoenolpyruvate [cytosol] <-> Orthophosphate [cytosol] + Phosphoenolpyruvate [chloroplast]

6. t_XPT_E4P
   Orthophosphate [chloroplast] + D-Erythrose 4-phosphate [cytosol] -> Orthophosphate [cytosol] + Erythrose 4-phosphate [chloroplast]

7. t_XPT_R5P
   Orthophosphate [chloroplast] + D-Ribulose 5-phosphate [cytosol] -> Orthophosphate [cytosol] + Ribulose 5-phosphate [chloroplast]

8. t_XPT_X5P
   Orthophosphate [chloroplast] + D-Xylulose 5-phosphate [cytosol] -> Orthophosphate [cytosol] + Xylulose 5-phosphate [chloroplast]

9. t_pGlcT
   Glucose [chloroplast] -> Glucose [cytosol]

10. AC diffusion
   Acetate [cytosol] <-> Acetate [chloroplast]

11. Brittle1 protein transporter
   Adenosine 5-monophosphate [chloroplast] -> Adenosine 5-monophosphate [cytosol]

12. NAD transporter
   Adenosine 5-monophosphate [chloroplast] + NAD+ [cytosol] <-> NAD+ [chloroplast] + Adenosine 5-monophosphate [cytosol]

13. Brittle1 protein transporter
   Adenosine 5-diphosphate [chloroplast] -> Adenosine 5-diphosphate [cytosol]

14. t_NTT
   Adenosine 5-triphosphate [cytosol] + Adenosine 5-diphosphate [chloroplast] <-> Adenosine 5-triphosphate [chloroplast] + Adenosine 5-diphosphate [cytosol]

15. Brittle1 protein transporter
   Adenosine 5-triphosphate [chloroplast] -> Adenosine 5-triphosphate [cytosol]

16. Import Pi
   3 Adenosine 5-triphosphate [cytosol] + 3 H2O, water [cytosol] -> 3 Adenosine 5-diphosphate [cytosol] + Orthophosphate [chloroplast] + 2 Orthophosphate [cytosol] + 3 H+, proton [chloroplast]

17. NAD transporter
   Adenosine 5-diphosphate [chloroplast] + NAD+ [cytosol] <-> NAD+ [chloroplast] + Adenosine 5-diphosphate [cytosol]

18. transport, PC
   H+, proton [cytosol] <-> H+, proton [chloroplast]

19. Tr_Pyr_H_hc
   H+, proton [cytosol] + Pyruvate [cytosol] <-> Pyruvate [chloroplast] + H+, proton [chloroplast]

20. Tr_Pyr_Mal_hc
   Pyruvate [chloroplast] + Malate [cytosol] <-> Malate [chloroplast] + Pyruvate [cytosol]

21. t_DiT1
   alpha-Ketoglutarate, 2-Oxoglutarate [cytosol] + Malate [chloroplast] -> alpha-Ketoglutarate, 2-Oxoglutarate [chloroplast] + Malate [cytosol]

22. t_DiT2
   Glutamate [chloroplast] + Malate [cytosol] -> Glutamate [cytosol] + Malate [chloroplast]

23. Glu importer
   Glutamate [cytosol] -> Glutamate [chloroplast]

24. t_DiT1b
   Oxaloacetate [cytosol] + Malate [chloroplast] -> Oxaloacetate [chloroplast] + Malate [cytosol]

25. Nucleotide transporter
   Adenosine 5-triphosphate [cytosol] + Adenosine 5-diphosphate [chloroplast] + Orthophosphate [chloroplast] -> Adenosine 5-triphosphate [chloroplast] + Adenosine 5-diphosphate [cytosol] + Orthophosphate [cytosol]

26. transport, CAs
   N-Carbamoyl-L-aspartate [chloroplast] <-> N-Carbamoyl-L-aspartate [cytosol]

27. transport, CMP
   Cytidine 5-monophosphate [chloroplast] <-> Cytidine 5-monophosphate [cytosol]

28. CO2 diffusion
   CO2, carbon dioxide [cytosol] <-> CO2, carbon dioxide [chloroplast]

29. transport, Coenzyme-A
   CoA [cytosol] <-> CoA [chloroplast]

30. transport, CTP
   Cytidine triphosphate [cytosol] <-> Cytidine triphosphate [chloroplast]

31. Fum exporter
   Fumarate [chloroplast] -> Fumarate [cytosol]

32. transport, GDP
   Guanosine diphosphate [cytosol] <-> Guanosine diphosphate [chloroplast]

33. G6P exporter
   Orthophosphate [chloroplast] + beta-D-glucose 6-phosphate [cytosol] -> Orthophosphate [cytosol] + beta-D-glucose 6-phosphate [chloroplast]

34. transport, GTP
   Guanosine triphosphate [cytosol] <-> Guanosine triphosphate [chloroplast]

35. H2O diffusion
   H2O, water [cytosol] <-> H2O, water [chloroplast]

36. H2S diffusion
   Hydrosulfide [cytosol] <-> Hydrosulfide [chloroplast]

37. H-Cys exporter
   Homocysteine [chloroplast] -> Homocysteine [cytosol]

38. transport, MOB
   3-Methyl-2-oxobutanoate [chloroplast] <-> 3-Methyl-2-oxobutanoate [cytosol]

39. transport, NAR
   Nicotinic acid ribonucleotide [chloroplast] <-> Nicotinic acid ribonucleotide [cytosol]

40. NAD transporter
   NAD+ [cytosol] <-> NAD+ [chloroplast]

41. NO2 transporter
   Nitrite [cytosol] -> Nitrite [chloroplast]

42. O2 diffusion
   O2, oxygen [cytosol] <-> O2, oxygen [chloroplast]

43. Phe exporter
   Phenylalanine [chloroplast] -> Phenylalanine [cytosol]

44. Polyol transporter 5
   D-Ribose [cytosol] -> D-Ribose [chloroplast]

45. PRPP exporter
   5-Phosphoribosyl 1-pyrophosphate [chloroplast] -> 5-Phosphoribosyl 1-pyrophosphate [cytosol]

46. Ser exporter
   Serine [chloroplast] -> Serine [cytosol]

47. SO4 diffusion
   Sulfate [cytosol] <-> Sulfate [chloroplast]

48. TP/Pi translocator
   Orthophosphate [cytosol] + Glyceraldehyde 3-phosphate [chloroplast] <-> Orthophosphate [chloroplast] + Glyceraldehyde 3-phosphate [cytosol]

49. TP/Pi translocator
   Orthophosphate [cytosol] + Dihydroxyacetone phosphate [chloroplast] <-> Orthophosphate [chloroplast] + Dihydroxyacetone phosphate [cytosol]

50. transport, Uracil
   H+, proton [cytosol] + Uracil [cytosol] -> H+, proton [chloroplast] + Uracil [chloroplast]

51. transport, dAD
   (R)-N6-dihydrolipoyl-L-lysyl-(protein) [cytosol] <-> (R)-N6-dihydrolipoyl-L-lysyl-(protein) [chloroplast]

52. transport, SA
   Shikimate [chloroplast] <-> Shikimate [cytosol]

53. Lys exporter
   Lysine [chloroplast] -> Lysine [cytosol]

54. ABC Acyl Transporter D family member 2, chloroplastic
   [FA0705] CoA 16:0 [Palmitoyl-CoA] [outerChloroplastEnvelopeMembrane] -> [FA0705] CoA 16:0 [Palmitoyl-CoA] [cytosol]

55. ABC Acyl Transporter D family member 2, chloroplastic
   [FA0705] CoA 18:0 [Stearoyl-CoA] [outerChloroplastEnvelopeMembrane] -> [FA0705] CoA 18:0 [Stearoyl-CoA] [cytosol]

56. ABC Acyl Transporter D family member 2, chloroplastic
   [FA0705] CoA 18:1(9Z) [Oleoyl-CoA] [outerChloroplastEnvelopeMembrane] -> [FA0705] CoA 18:1(9Z) [Oleoyl-CoA] [cytosol]

57. protein FATTY ACID EXPORT 1, chloroplastic
   [FA0101] FA 16:0 [chloroplast] -> [FA0101] FA 16:0 [outerChloroplastEnvelopeMembrane]

58. protein FATTY ACID EXPORT 1, chloroplastic
   [FA0101] FA 18:0 [chloroplast] -> [FA0101] FA 18:0 [outerChloroplastEnvelopeMembrane]

59. Protein FATTY ACID EXPORT 1, chloroplastic
   [FA0101] FA 18:1(9Z) [chloroplast] -> [FA0101] FA 18:1(9Z) [outerChloroplastEnvelopeMembrane]

60. transport, PC
   [GP0101] PC(16:0/18:2(9Z,12Z)) [cytosol] <-> [GP0101] PC(16:0/18:2(9Z,12Z)) [outerChloroplastEnvelopeMembrane]

61. transport, PC
   [GP0101] PC(18:1(9Z)_18:2(9Z,12Z)) [cytosol] <-> [GP0101] PC(18:1(9Z)_18:2(9Z,12Z)) [outerChloroplastEnvelopeMembrane]

62. transport, PC
   [GP0101] PC(18:2(9Z,12Z)/18:2(9Z,12Z)) [cytosol] <-> [GP0101] PC(18:2(9Z,12Z)/18:2(9Z,12Z)) [outerChloroplastEnvelopeMembrane]

63. transport, PA
   [GP1001] PA(16:0/18:2(9Z,12Z)), eukaryotic [outerChloroplastEnvelopeMembrane] -> [GP1001] PA(16:0/18:2(9Z,12Z)), eukaryotic [chloroplastMembrane]
   Genes: At1g19800 and At1g27695 and lcl_NC_039362.1_prot_XP_026389182.1_5687 and At3g06960 and At3g20320

64. transport, PA
   [GP1001] PA(18:1(9Z)_18:2(9Z,12Z)) [outerChloroplastEnvelopeMembrane] -> [GP1001] PA(18:1(9Z)_18:2(9Z,12Z)) [chloroplastMembrane]
   Genes: At1g19800 and At1g27695 and lcl_NC_039362.1_prot_XP_026389182.1_5687 and At3g06960 and At3g20320

65. transport, PA
   [GP1001] PA(18:2(9Z,12Z)/18:2(9Z,12Z)) [outerChloroplastEnvelopeMembrane] -> [GP1001] PA(18:2(9Z,12Z)/18:2(9Z,12Z)) [chloroplastMembrane]
   Genes: At1g19800 and At1g27695 and lcl_NC_039362.1_prot_XP_026389182.1_5687 and At3g06960 and At3g20320

66. fatty acid binding proteins
   [FA0705] CoA 18:2(9Z,12Z) [Linoleoyl-CoA] [chloroplastMembrane] -> [FA0705] CoA 18:2(9Z,12Z) [Linoleoyl-CoA] [cytosol]

67. fatty acid binding proteins
   [FA0705] CoA 18:3(9Z,12Z,15Z) [Linolenoyl-CoA] [chloroplastMembrane] -> [FA0705] CoA 18:3(9Z,12Z,15Z) [Linolenoyl-CoA] [cytosol]

68. transport, beta-GG
   3-beta-D-Galactosyl-sn-glycerol [chloroplast] <-> 3-beta-D-Galactosyl-sn-glycerol [cytosol]

69. transport, OPDA
   [FA0201] FA 18:4;O [(15Z)-12-Oxophyto-10,15-dienoate] [chloroplastMembrane] <-> [FA0201] FA 18:4;O [(15Z)-12-Oxophyto-10,15-dienoate] [cytosol]

70. transport, tRNA
   tRNA(Glu) [cytosol] <-> tRNA(Glu) [chloroplast]

71. adomet / adohcy exchange
   S-Adenosylmethionine [chloroplast] + Adenosylhomocysteine [cytosol] <-> Adenosylhomocysteine [chloroplast] + S-Adenosylmethionine [cytosol]
   Note: see doi.org/10.1104/pp.106.086975 , doi.org/10.3389/fpls.2021.643403

72. Ammonia transporter
   Ammonia [cytosol] -> Ammonia [chloroplast]

73. Xanthoxin transporter, precursor for ABA production
   Xanthoxin [chloroplast] -> Xanthoxin [cytosol]

74. p-ABA transporter, precursor for THF production
   4-Aminobenzoate; p-ABA [chloroplast] -> 4-Aminobenzoate; p-ABA [cytosol] + THF biosynthesis ex-/import constraint [chloroplast]

75. Tr_THF
   5,6,7,8-Tetrahydrofolate [cytosol] + THF biosynthesis ex-/import constraint [chloroplast] <-> 5,6,7,8-Tetrahydrofolate [chloroplast]

76. trans-zeatin riboside transporter, precursor for zeatin/cytokininin production
   trans-Zeatin riboside [chloroplast] -> trans-Zeatin riboside [cytosol]

77. riboflavin transporter
   Riboflavin [chloroplast] -> Riboflavin [cytosol]
   Note: Riboflavin produced in chloroplasts and metabolized in plastid, cytosol, mitochondrion according to Sandoval et al 2008 ( 10.1074/jbc.M803416200 )

78. 2-Oxoglutaramate transporter
   2-Oxoglutaramate [cytosol] -> 2-Oxoglutaramate [chloroplast]

79. 2-Oxosuccinamate transporter
   2-Oxosuccinamate [cytosol] -> 2-Oxosuccinamate [chloroplast]

80. t TPT DAP
   Orthophosphate [cytosol] + Dihydroxyacetone phosphate [chloroplast] + 3-Phosphoglycerate [cytosol] -> Orthophosphate [chloroplast] + Dihydroxyacetone phosphate [cytosol] + 3-Phosphoglycerate [chloroplast]

81. TP/Pi translocator
   Orthophosphate [cytosol] + 3-Phosphoglycerate [chloroplast] <-> Orthophosphate [chloroplast] + 3-Phosphoglycerate [cytosol]

82. t TPT G3P
   Orthophosphate [cytosol] + Glyceraldehyde 3-phosphate [chloroplast] + 3-Phosphoglycerate [cytosol] -> Orthophosphate [chloroplast] + Glyceraldehyde 3-phosphate [cytosol] + 3-Phosphoglycerate [chloroplast]

Subsystem: transport